One subsystem of Path2Models BMID000000141566, a genome-scale metabolic model of Mycobacterium tuberculosis RGTB327: 3 reactions and 4 genes.
The model assigns no subsystems; reactions are grouped by the KEGG pathway of their KEGG reaction, so a group may be only a fragment of its pathway. Arrows are two-way because the pipeline did not curate directions.

1. L-Phenylalanine:2-oxoglutarate aminotransferase, EC 2.6.1.1, 2.6.1.24, 2.6.1.42, 2.6.1.5, 2.6.1.57, 2.6.1.58, 2.6.1.60, 2.6.1.7, 2.6.1.9
   2-oxoglutarate + L-phenylalanine <-> keto-phenylpyruvate + L-glutamate  (intracellular)
   Genes: MRGA327_09945 or MRGA327_13770 or MRGA327_23240

2. L-phenylalanine:pyruvate aminotransferase, EC 2.6.1.58
   pyruvate + L-phenylalanine <-> keto-phenylpyruvate + L-alanine zwitterion  (intracellular)
   Genes: MRGA327_09945 or MRGA327_13770 or MRGA327_23240

3. L-Lysine:NAD+ 6-oxidoreductase (deaminating), EC 1.4.1.18
   H2O + L-lysinium(1+) + NAD(+) <-> H(+) + NADH(2-) + NH4(+) + allysine zwitterion  (intracellular)
   Genes: MRGA327_20240

Genes: MRGA327_09945, MRGA327_13770, MRGA327_23240, MRGA327_20240

Subsystem: Tropane, piperidine and pyridine alkaloid biosynthesis